2-Oxocarboxylic acid metabolism - Microbacterium oxydans
KEGG pathway moy01210
Organism: Microbacterium oxydans (Prokaryotes > Bacteria > Actinomycetota > Microbacterium)
The steps and any description are KEGG's general ones. This genome's genes are matched to them by orthology.
Class: Pathway map

Valine/isoleucine biosynthesis, pyruvate => valine / 2-oxobutanoate => isoleucine (module M00019, complete in this genome)
(1) Pyruvate => (S)-2-Acetolactate. (S)-2-Acetolactate + CO2 <=> 2 Pyruvate (R00226, EC 2.2.1.6). Catalysed by acetolactate synthase I/II/III large subunit: ilvB (CVS54_01119), ilvB1 (CVS54_02100); acetolactate synthase I/III small subunit: ilvH (CVS54_02099).
(2) (S)-2-Acetolactate <=> 3-Hydroxy-3-methyl-2-oxobutanoic acid (R05071, EC 1.1.1.86). Catalysed by ketol-acid reductoisomerase: ilvC (CVS54_02098).
(3) 3-Hydroxy-3-methyl-2-oxobutanoic acid => (R)-2,3-Dihydroxy-3-methylbutanoate. (R)-2,3-Dihydroxy-3-methylbutanoate + NADP+ <=> 3-Hydroxy-3-methyl-2-oxobutanoic acid + NADPH + H+ (R04440, EC 1.1.1.86). Catalysed by ketol-acid reductoisomerase: ilvC.
* Alternative to steps 2-3: (S)-2-Acetolactate => (R)-2,3-Dihydroxy-3-methylbutanoate. (R)-2,3-Dihydroxy-3-methylbutanoate + NADP+ <=> (S)-2-Acetolactate + NADPH + H+ (R04439, EC 1.1.1.86). Catalysed by ketol-acid reductoisomerase: ilvC.
(4) (R)-2,3-Dihydroxy-3-methylbutanoate => 3-Methyl-2-oxobutanoic acid. (R)-2,3-Dihydroxy-3-methylbutanoate <=> 3-Methyl-2-oxobutanoic acid + H2O (R04441, EC 4.2.1.9). Catalysed by dihydroxy-acid dehydratase: ilvD (CVS54_02101).
(5) 3-Methyl-2-oxobutanoic acid <=> L-Valine. L-Valine + 2-Oxoglutarate <=> 3-Methyl-2-oxobutanoic acid + L-Glutamate (R01214, EC 2.6.1.42). Catalysed by branched-chain amino acid aminotransferase: ilvE (CVS54_02080).
(6) New starting compound: 2-Oxobutanoate => (S)-2-Aceto-2-hydroxybutanoate. Pyruvate + 2-Oxobutanoate <=> (S)-2-Aceto-2-hydroxybutanoate + CO2 (R08648, EC 2.2.1.6). Catalysed by acetolactate synthase I/II/III large subunit: ilvB, ilvB1; acetolactate synthase I/III small subunit: ilvH.
(7) (S)-2-Aceto-2-hydroxybutanoate <=> (R)-3-Hydroxy-3-methyl-2-oxopentanoate (R05069, EC 1.1.1.86). Catalysed by ketol-acid reductoisomerase: ilvC.
(8) (R)-3-Hydroxy-3-methyl-2-oxopentanoate => (R)-2,3-Dihydroxy-3-methylpentanoate. (R)-2,3-Dihydroxy-3-methylpentanoate + NADP+ <=> (R)-3-Hydroxy-3-methyl-2-oxopentanoate + NADPH + H+ (R05068, EC 1.1.1.86). Catalysed by ketol-acid reductoisomerase: ilvC.
(9) (R)-2,3-Dihydroxy-3-methylpentanoate => (S)-3-Methyl-2-oxopentanoic acid. (R)-2,3-Dihydroxy-3-methylpentanoate <=> (S)-3-Methyl-2-oxopentanoic acid + H2O (R05070, EC 4.2.1.9). Catalysed by dihydroxy-acid dehydratase: ilvD.
(10) (S)-3-Methyl-2-oxopentanoic acid <=> L-Isoleucine. L-Isoleucine + 2-Oxoglutarate <=> (S)-3-Methyl-2-oxopentanoic acid + L-Glutamate (R02199, EC 2.6.1.42). Catalysed by branched-chain amino acid aminotransferase: ilvE.

Citrate cycle, first carbon oxidation, oxaloacetate => 2-oxoglutarate (module M00010, complete in this genome)
(1) Oxaloacetate + Acetyl-CoA => Citrate. Citrate + CoA <=> Acetyl-CoA + H2O + Oxaloacetate (R00351, EC 2.3.3.1, 2.3.3.5). Catalysed by citrate synthase: gltA2 (CVS54_02459); 2-methylcitrate synthase: gltA (CVS54_03311).
(2) Citrate => Isocitrate. Citrate <=> cis-Aconitate + H2O (R01325, EC 4.2.1.3). Catalysed by aconitate hydratase: acnA (CVS54_01783). Then: Isocitrate <=> cis-Aconitate + H2O (R01900, EC 4.2.1.3). Catalysed by aconitate hydratase: acnA. Alternatively: Citrate <=> Isocitrate (R01324, EC 4.2.1.3). Catalysed by aconitate hydratase: acnA.
(3) Isocitrate => 2-Oxoglutarate. Isocitrate + NADP+ <=> Oxalosuccinate + NADPH + H+ (R01899, EC 1.1.1.42). Catalysed by isocitrate dehydrogenase: icd (CVS54_01084). Then: Oxalosuccinate <=> 2-Oxoglutarate + CO2 (R00268, EC 1.1.1.42). Catalysed by isocitrate dehydrogenase: icd. Alternatively: Isocitrate + NADP+ <=> 2-Oxoglutarate + CO2 + NADPH + H+ (R00267, EC 1.1.1.42). Catalysed by isocitrate dehydrogenase: icd.

Ornithine biosynthesis, glutamate => ornithine (module M00028, complete in this genome)
(1) L-Glutamate => N-Acetyl-L-glutamate. Acetyl-CoA + L-Glutamate <=> CoA + N-Acetyl-L-glutamate (R00259, EC 2.3.1.1). Catalysed by amino-acid N-acetyltransferase: argA (CVS54_03241); glutamate N-acetyltransferase / amino-acid N-acetyltransferase: argJ (CVS54_01342).
(2) N-Acetyl-L-glutamate => N-Acetyl-L-glutamate 5-phosphate. ATP + N-Acetyl-L-glutamate <=> ADP + N-Acetyl-L-glutamate 5-phosphate (R02649, EC 2.7.2.8). Catalysed by acetylglutamate kinase: argB (CVS54_01343).
(3) N-Acetyl-L-glutamate 5-phosphate => N-Acetyl-L-glutamate 5-semialdehyde. N-Acetyl-L-glutamate 5-semialdehyde + Orthophosphate + NADP+ <=> N-Acetyl-L-glutamate 5-phosphate + NADPH + H+ (R03443, EC 1.2.1.38). Catalysed by N-acetyl-gamma-glutamyl-phosphate reductase: argC (CVS54_01341).
(4) N-Acetyl-L-glutamate 5-semialdehyde => N-Acetylornithine. N-Acetylornithine + 2-Oxoglutarate <=> N-Acetyl-L-glutamate 5-semialdehyde + L-Glutamate (R02283, EC 2.6.1.11). Catalysed by acetylornithine/N-succinyldiaminopimelate aminotransferase: argD (CVS54_01344).
(5) N-Acetylornithine => L-Ornithine. N-Acetylornithine + L-Glutamate <=> L-Ornithine + N-Acetyl-L-glutamate (R02282, EC 2.3.1.35). Catalysed by glutamate N-acetyltransferase / amino-acid N-acetyltransferase: argJ.

Leucine biosynthesis, 2-oxoisovalerate => 2-oxoisocaproate (module M00432, complete in this genome)
(1) 3-Methyl-2-oxobutanoic acid + Acetyl-CoA => alpha-Isopropylmalate. alpha-Isopropylmalate + CoA <=> Acetyl-CoA + 3-Methyl-2-oxobutanoic acid + H2O (R01213, EC 2.3.3.13). Catalysed by 2-isopropylmalate synthase: leuA_1 (CVS54_01442), leuA_2 (CVS54_01659).
(2) alpha-Isopropylmalate => (2R,3S)-3-Isopropylmalate. alpha-Isopropylmalate <=> 2-Isopropylmaleate + H2O (R03968, EC 4.2.1.33). Catalysed by 3-isopropylmalate/(R)-2-methylmalate dehydratase large subunit: leuC (CVS54_02051); 3-isopropylmalate/(R)-2-methylmalate dehydratase small subunit: leuD (CVS54_02050). Then: (2R,3S)-3-Isopropylmalate <=> 2-Isopropylmaleate + H2O (R04001, EC 4.2.1.33). Catalysed by 3-isopropylmalate/(R)-2-methylmalate dehydratase large subunit: leuC; 3-isopropylmalate/(R)-2-methylmalate dehydratase small subunit: leuD.
(3) (2R,3S)-3-Isopropylmalate => 4-Methyl-2-oxopentanoate. (2R,3S)-3-Isopropylmalate + NAD+ <=> (2S)-2-Isopropyl-3-oxosuccinate + NADH + H+ (R04426, EC 1.1.1.85). Catalysed by 3-isopropylmalate dehydrogenase: leuB (CVS54_02081). Then: 4-Methyl-2-oxopentanoate + CO2 <=> (2S)-2-Isopropyl-3-oxosuccinate (R01652). Non-enzymatic.

Isoleucine biosynthesis, pyruvate => 2-oxobutanoate (module M00535, partly present)
(1) Pyruvate => (R)-2-Methylmalate. Reaction R07399. No gene is listed for this step.
(2) (R)-2-Methylmalate => 2-Methylmaleate. (R)-2-Methylmalate <=> 2-Methylmaleate + H2O (R03896, EC 4.2.1.35). Catalysed by 3-isopropylmalate/(R)-2-methylmalate dehydratase large subunit: leuC; 3-isopropylmalate/(R)-2-methylmalate dehydratase small subunit: leuD.
(3) 2-Methylmaleate => D-erythro-3-Methylmalate. 2-Methylmaleate + H2O <=> D-erythro-3-Methylmalate (R03898, EC 4.2.1.35). Catalysed by 3-isopropylmalate/(R)-2-methylmalate dehydratase large subunit: leuC; 3-isopropylmalate/(R)-2-methylmalate dehydratase small subunit: leuD.
(4) D-erythro-3-Methylmalate => 2-Oxobutanoate. 2-Oxobutanoate + CO2 + NADH + H+ <=> D-erythro-3-Methylmalate + NAD+ (R00994, EC 1.1.1.85). Catalysed by 3-isopropylmalate dehydrogenase: leuB.

Further reactions
* L-Aspartate => 4-Phospho-L-aspartate. ATP + L-Aspartate <=> ADP + 4-Phospho-L-aspartate (R00480, EC 2.7.2.4). Catalysed by aspartate kinase: ask (CVS54_02878).
* 4-Phospho-L-aspartate => L-Aspartate 4-semialdehyde. L-Aspartate 4-semialdehyde + Orthophosphate + NADP+ <=> 4-Phospho-L-aspartate + NADPH + H+ (R02291, EC 1.2.1.11). Catalysed by aspartate-semialdehyde dehydrogenase: asd (CVS54_02877).
* 2-Oxoglutarate <=> L-Glutamate. L-Alanine + 2-Oxoglutarate <=> Pyruvate + L-Glutamate (R00258, EC 2.6.1.2). Catalysed by alanine-synthesizing transaminase: aspC_1 (CVS54_02325), aspC_2 (CVS54_03164).
* Links 2-Oxoglutarate + L-Phenylalanine and L-Glutamate + Phenylpyruvate. L-Phenylalanine + 2-Oxoglutarate <=> Phenylpyruvate + L-Glutamate (R00694, EC 2.6.1.1). Catalysed by aspartate aminotransferase: CVS54_02967.
* Links 2-Oxoglutarate + L-Tyrosine and L-Glutamate + 3-(4-Hydroxyphenyl)pyruvate. L-Tyrosine + 2-Oxoglutarate <=> 3-(4-Hydroxyphenyl)pyruvate + L-Glutamate (R00734, EC 2.6.1.1). Catalysed by aspartate aminotransferase: CVS54_02967.
* 2-Oxoglutarate => Succinyl-CoA. 2-Oxoglutarate + CoA + NAD+ <=> Succinyl-CoA + CO2 + NADH + H+ (R08549, EC 1.2.1.105). Catalysed by dihydrolipoyl dehydrogenase: lpdC (CVS54_01462), pdhD (CVS54_01765); multifunctional 2-oxoglutarate metabolism enzyme: kgd (CVS54_02310).
* 2-Oxoadipate => Glutaryl-CoA. 2-Oxoadipate + CoA + NAD+ <=> Glutaryl-CoA + CO2 + NADH + H+ (R01933, EC 1.2.1.-). Catalysed by dihydrolipoyl dehydrogenase: lpdC, pdhD.
* Pyruvate => Acetyl-CoA. Pyruvate + CoA + NAD+ <=> Acetyl-CoA + CO2 + NADH + H+ (R00209, EC 1.2.1.104). Catalysed by pyruvate dehydrogenase E1 component: aceE (CVS54_01728); dihydrolipoyl dehydrogenase: lpdC, pdhD; pyruvate dehydrogenase E2 component (dihydrolipoyllysine-residue acetyltransferase): aceF (CVS54_01764).
* 3-Methyl-2-oxobutanoic acid => 2-Methylpropanoyl-CoA. 3-Methyl-2-oxobutanoic acid + CoA + NAD+ <=> 2-Methylpropanoyl-CoA + CO2 + NADH + H+ (R01210, EC 1.2.1.25). Catalysed by 2-oxoisovalerate dehydrogenase E1 component subunit alpha: bkdA_1 (CVS54_01145), bkdA_2 (CVS54_01939), bkdA_3 (CVS54_03592); 2-oxoisovalerate dehydrogenase E1 component subunit beta: bkdB_1 (CVS54_01144), bkdB_2 (CVS54_01938), bkdB_3 (CVS54_03591); dihydrolipoyl dehydrogenase: lpdC, pdhD; 2-oxoisovalerate dehydrogenase E2 component (dihydrolipoyl transacylase): bkdC (CVS54_01143), pdhC_1 (CVS54_01937), pdhC_2 (CVS54_03590).
* 2-Oxobutanoate <=> (S)-2-Aminobutanoate. (S)-2-Aminobutanoate + 2-Oxoglutarate <=> 2-Oxobutanoate + L-Glutamate (R10991, EC 2.6.1.42). Catalysed by branched-chain amino acid aminotransferase: ilvE.
* (S)-3-Methyl-2-oxopentanoic acid => (S)-2-Methylbutanoyl-CoA. (S)-3-Methyl-2-oxopentanoic acid + CoA + NAD+ <=> (S)-2-Methylbutanoyl-CoA + CO2 + NADH + H+ (R03171, EC 1.2.1.25). Catalysed by 2-oxoisovalerate dehydrogenase E1 component subunit alpha: bkdA_1, bkdA_2, bkdA_3; 2-oxoisovalerate dehydrogenase E1 component subunit beta: bkdB_1, bkdB_2, bkdB_3; dihydrolipoyl dehydrogenase: lpdC, pdhD; 2-oxoisovalerate dehydrogenase E2 component (dihydrolipoyl transacylase): bkdC, pdhC_1, pdhC_2.
* Oxaloacetate <=> L-Aspartate. L-Aspartate + 2-Oxoglutarate <=> Oxaloacetate + L-Glutamate (R00355, EC 2.6.1.1). Catalysed by aspartate aminotransferase: CVS54_02967.
* alpha-Isopropylmalate => (2R,3S)-3-Isopropylmalate. (2R,3S)-3-Isopropylmalate <=> alpha-Isopropylmalate (R10170, EC 4.2.1.33). Catalysed by 3-isopropylmalate/(R)-2-methylmalate dehydratase large subunit: leuC; 3-isopropylmalate/(R)-2-methylmalate dehydratase small subunit: leuD.
* (2R,3S)-3-Isopropylmalate => 4-Methyl-2-oxopentanoate. (2R,3S)-3-Isopropylmalate + NAD+ <=> 4-Methyl-2-oxopentanoate + CO2 + NADH + H+ (R10052, EC 1.1.1.85). Catalysed by 3-isopropylmalate dehydrogenase: leuB.
* 4-Methyl-2-oxopentanoate <=> L-Leucine. L-Leucine + 2-Oxoglutarate <=> 4-Methyl-2-oxopentanoate + L-Glutamate (R01090, EC 2.6.1.42). Catalysed by branched-chain amino acid aminotransferase: ilvE.
* 4-Methyl-2-oxopentanoate => 3-Methylbutanoyl-CoA. 4-Methyl-2-oxopentanoate + CoA + NAD+ <=> 3-Methylbutanoyl-CoA + CO2 + NADH + H+ (R01651, EC 1.2.1.25). Catalysed by 2-oxoisovalerate dehydrogenase E1 component subunit alpha: bkdA_1, bkdA_2, bkdA_3; 2-oxoisovalerate dehydrogenase E1 component subunit beta: bkdB_1, bkdB_2, bkdB_3; dihydrolipoyl dehydrogenase: lpdC, pdhD; 2-oxoisovalerate dehydrogenase E2 component (dihydrolipoyl transacylase): bkdC, pdhC_1, pdhC_2.
* 2-(2'-Methylthio)ethylmalic acid <=> 3-(2'-Methylthio)ethylmalic acid (R08620, EC 4.2.1.170). Catalysed by 3-isopropylmalate/(R)-2-methylmalate dehydratase large subunit: leuC.
* Links 2-Oxo-5-methylthiopentanoic acid and Homomethionine. 2-Oxo-5-methylthiopentanoic acid + L-Amino acid <=> Homomethionine + 2-Oxo acid (R08622, EC 2.6.1.-). Catalysed by branched-chain amino acid aminotransferase: ilvE.
* 2-(3'-Methylthio)propylmalic acid <=> 3-(3'-Methylthio)propylmalic acid (R08624, EC 4.2.1.170). Catalysed by 3-isopropylmalate/(R)-2-methylmalate dehydratase large subunit: leuC.
* Links 2-Oxo-6-methylthiohexanoic acid and Dihomomethionine. 2-Oxo-6-methylthiohexanoic acid + L-Amino acid <=> Dihomomethionine + 2-Oxo acid (R08626, EC 2.6.1.-). Catalysed by branched-chain amino acid aminotransferase: ilvE.
* 2-(4'-Methylthio)butylmalic acid <=> 3-(4'-Methylthio)butylmalic acid (R08628, EC 4.2.1.170). Catalysed by 3-isopropylmalate/(R)-2-methylmalate dehydratase large subunit: leuC.
* 2-(5'-Methylthio)pentylmalic acid <=> 3-(5'-Methylthio)pentylmalic acid (R08634, EC 4.2.1.170). Catalysed by 3-isopropylmalate/(R)-2-methylmalate dehydratase large subunit: leuC.
* 2-(6'-Methylthio)hexylmalic acid <=> 3-(6'-Methylthio)hexylmalic acid (R08641, EC 4.2.1.170). Catalysed by 3-isopropylmalate/(R)-2-methylmalate dehydratase large subunit: leuC.
* 2-(7'-Methylthio)heptylmalic acid <=> 3-(7'-Methylthio)heptylmalic acid (R08645, EC 4.2.1.170). Catalysed by 3-isopropylmalate/(R)-2-methylmalate dehydratase large subunit: leuC.

Modules complete in this genome
* Valine/isoleucine biosynthesis, pyruvate => valine / 2-oxobutanoate => isoleucine (M00019)
* Ornithine biosynthesis, glutamate => ornithine (M00028)
* Citrate cycle, first carbon oxidation, oxaloacetate => 2-oxoglutarate (M00010)
* Citrate cycle, second carbon oxidation, 2-oxoglutarate => oxaloacetate (M00011)
* Leucine biosynthesis, 2-oxoisovalerate => 2-oxoisocaproate (M00432)
* Pyruvate oxidation, pyruvate => acetyl-CoA (M00307)
